One subsystem of Path2Models BMID000000141626, a genome-scale metabolic model of Halopiger xanaduensis (strain DSM 18323 / JCM 14033 / SH-6): 4 reactions and 4 genes.
The model assigns no subsystems; reactions are grouped by the KEGG pathway of their KEGG reaction, so a group may be only a fragment of its pathway. Arrows are two-way because the pipeline did not curate directions.

1. retinol:NAD+ oxidoreductase, EC 1.1.1.1, 1.1.1.105
   H(+) + NADH(2-) + retinal <=> all-trans-retinol + NAD(+)  (intracellular)
   Genes: HALXA_RS03820
   KEGG R02124

2. retinol: NADP+ oxidoreductase, EC 1.1.1.-, 1.1.1.105, 1.1.1.300
   H(+) + retinal + NADPH <=> all-trans-retinol + NADP(+)  (intracellular)
   Genes: HALXA_RS03820
   KEGG R08379

3. retinyl-palmitate palmitohydrolase, EC 3.1.1.-, 3.1.1.1, 3.1.1.13, 3.1.1.21, 3.1.1.3, 3.1.1.64
   H2O + all-trans-retinyl palmitate <=> H(+) + palmitate + all-trans-retinol  (intracellular)
   Genes: MetaCyc_GIXL_636_MONOMER or MetaCyc_GIXL_1131_MONOMER
   KEGG R02368

4. beta-Carotene:oxygen 15,15'-oxidoreductase (bond-cleaving), EC 1.13.11.63, 1.14.99.36
   2 retinal <=> dioxygen + all-trans-beta-carotene  (intracellular)
   Genes: MetaCyc_GIXL_2612_MONOMER
   KEGG R00032

Subsystem: Retinol metabolism